One subsystem of AGORA2 Bacillus subtilis subsp subtilis str NCIB 3610, a genome-scale metabolic model of Bacillus subtilis subsp subtilis str NCIB 3610, version 2.01: 4 reactions and 6 genes.

1. (5-Glutamyl)-peptide:amino-acid 5-glutamyltransferase, EC 2.3.2.2
   L-3-Cyanoalanine + L-glutamate + H+ ⇌ gamma-Glutamyl-beta-cyanoalanine + H2O  (cytosol)
   Genes: BS3610_RS20290 or BS3610_RS10895

2. (5-Glutamyl)-peptide:amino-acid 5-glutamyltransferase, EC 2.3.2.2
   L-3-Cyanoalanine + L-glutamate + 2 H+ → gamma-Glutamyl-3-aminopropiononitrile + CO2 + H2O  (cytosol)
   Genes: BS3610_RS20290 or BS3610_RS10895

3. Alanyl Aminopeptidase (Cys-Gly), EC 3.4.11.1, 3.4.11.2, 3.4.11.23, 3.4.13.-, 3.4.13.18
   L-cysteinylglycine + H2O → L-cysteine + Glycine  (cytosol)
   Genes: (BS3610_RS01550 or BS3610_RS05085) or BS3610_RS18190 or BS3610_RS14125

4. Gamma-glutamyltransferase, EC 2.3.2.2
   L-cysteinylglycine + L-glutamate → Reduced glutathione + H2O  (cytosol)
   Genes: BS3610_RS10895 or BS3610_RS20290

Genes: BS3610_RS20290, BS3610_RS10895, BS3610_RS01550, BS3610_RS05085, BS3610_RS18190, BS3610_RS14125

Subsystem: Glutathione metabolism